One subsystem of Path2Models BMID000000142815, a genome-scale metabolic model of Helicobacter pylori Rif1: 1 reaction and 4 genes.
The model assigns no subsystems; reactions are grouped by the KEGG pathway of their KEGG reaction, so a group may be only a fragment of its pathway. Arrows are two-way because the pipeline did not curate directions.

1. Acetyl-CoA:carbon-dioxide ligase (ADP-forming), EC 6.4.1.2
   H(+) + malonyl-CoA(5-) + ADP + phosphate <=> acetyl-CoA(4-) + ATP + bicarbonate  (intracellular)
   Genes: C695_01880 or C695_01885 or C695_02875 or C695_04895

Subsystem: Aflatoxin biosynthesis